One subsystem of 29914471_MC_GEM (izzymgm/SBMLfiles_kbase), a genome-scale metabolic model of an organism or community that the file does not name: 17 reactions and 16 genes.
The model file names no subsystems; reactions are grouped by the subsystem or pathway that their identifiers have in BiGG, VMH, KEGG or MetaCyc, so a group may be only a fragment of its pathway.

1. DAHPSYN-RXN, EC 2.5.1.54
   phosphoenolpyruvate + D-erythrose 4-phosphate + H2O -> 3-deoxy-D-arabino-heptulosonate 7-phosphate + phosphate  (CCO-CYTOSOL)
   Genes: blongannot.CDS.2330 [G18U5-6193] and blongannot.CDS.2331 [G18U5-6192]
   Rhea 14720; KEGG R01826

2. 3-DEHYDROQUINATE-SYNTHASE-RXN, EC 4.2.3.4
   3-deoxy-D-arabino-heptulosonate 7-phosphate -> 3-dehydroquinate + phosphate  (CCO-CYTOSOL)
   Genes: blongannot.CDS.2786 [G18U5-5709]
   Rhea 21969; KEGG R03083

3. 3-DEHYDROQUINATE-DEHYDRATASE-RXN, EC 4.2.1.10
   3-dehydroquinate -> H2O + 3-dehydroshikimate  (CCO-CYTOSOL)
   Genes: blongannot.CDS.2787 [G18U5-5708]
   Rhea 21099; KEGG R03084

4. SHIKIMATE-5-DEHYDROGENASE-RXN, EC 1.1.1.25
   H+ + 3-dehydroshikimate + NADPH -> shikimate + NADP+  (CCO-CYTOSOL)
   Genes: blongannot.CDS.3163 [G18U5-5289]
   Rhea 17739; KEGG R02413

5. SHIKIMATE-KINASE-RXN, EC 2.7.1.71
   shikimate + ATP -> H+ + shikimate 3-phosphate + ADP  (CCO-CYTOSOL)
   Genes: blongannot.CDS.2786 [G18U5-5709]
   Rhea 13124; KEGG R02412

6. 2.5.1.19-RXN
   shikimate 3-phosphate + phosphoenolpyruvate -> 5-enolpyruvoyl-shikimate 3-phosphate + phosphate  (CCO-CYTOSOL)
   Genes: blongannot.CDS.2682 [G18U5-5820]
   Rhea 21259; KEGG R03460

7. CHORISMATE-SYNTHASE-RXN, EC 4.2.3.5
   5-enolpyruvoyl-shikimate 3-phosphate -> phosphate + chorismate  (CCO-CYTOSOL)
   Genes: blongannot.CDS.2785 [G18U5-5710]
   Rhea 21021; KEGG R01714

8. ANTHRANSYN-RXN, EC 4.1.3.27
   chorismate + L-glutamine -> H+ + anthranilate + L-glutamate + pyruvate  (CCO-CYTOSOL)
   Genes: blongannot.CDS.2096 [G18U5-6454] and blongannot.CDS.3179 [G18U5-5273]
   Rhea 21735; KEGG R00986

9. PRTRANS-RXN, EC 2.4.2.18
   anthranilate + 5-phospho-alpha-D-ribose 1-diphosphate -> N-(5-phosphoribosyl)-anthranilate + diphosphate  (CCO-CYTOSOL)
   Genes: blongannot.CDS.3237 [G18U5-5211]
   Rhea 11771; KEGG R01073

10. PRAISOM-RXN, EC 5.3.1.24
   N-(5-phosphoribosyl)-anthranilate -> 1-(o-carboxyphenylamino)-1'-deoxyribulose 5'-phosphate  (CCO-CYTOSOL)
   Genes: blongannot.CDS.3352 [G18U5-5090]
   Rhea 21541; KEGG R03509

11. IGPSYN-RXN, EC 4.1.1.48
   H+ + 1-(o-carboxyphenylamino)-1'-deoxyribulose 5'-phosphate -> (1S,2R)-1-C-(indol-3-yl)glycerol 3-phosphate + CO2 + H2O  (CCO-CYTOSOL)
   Rhea 23477; KEGG R03508

12. RXN0-2381, EC 4.1.2.8
   (1S,2R)-1-C-(indol-3-yl)glycerol 3-phosphate -> indole + D-glyceraldehyde 3-phosphate  (CCO-CYTOSOL)
   Genes: blongannot.CDS.2910 [G18U5-5579] and blongannot.CDS.2911 [G18U5-5578]
   Rhea 14084; KEGG R02340

13. RXN0-2382, EC 4.2.1.122
   L-serine + indole -> L-tryptophan + H2O  (CCO-CYTOSOL)
   Genes: blongannot.CDS.2910 [G18U5-5579] and blongannot.CDS.2911 [G18U5-5578]
   Rhea 26435; KEGG R00674

14. PREPHENATE-TRANSAMINE-RXN, EC 2.6.1.79
   L-arogenate + 2-oxoglutarate <-> prephenate + L-glutamate  (CCO-CYTOSOL)
   Rhea 22880; KEGG R07276

15. PREPHENATEDEHYDRAT-RXN, EC 4.2.1.51
   H+ + prephenate -> 2-oxo-3-phenylpropanoate + H2O + CO2  (CCO-CYTOSOL)
   Genes: blongannot.CDS.3277 [G18U5-5170]
   Rhea 21651; KEGG R01373

16. CHORISMATEMUT-RXN, EC 5.4.99.5
   chorismate -> prephenate  (CCO-CYTOSOL)
   Genes: blongannot.CDS.2276 [G18U5-6254]
   Rhea 13900; KEGG R01715

17. CYCLOHEXADIENYL-DEHYDROGENASE-RXN, EC 1.3.1.43
   L-arogenate + NAD+ -> L-tyrosine + CO2 + NADH  (CCO-CYTOSOL)
   Genes: blongannot.CDS.3276 [G18U5-5171]
   Rhea 12257; KEGG R00732

Genes: blongannot.CDS.2787, blongannot.CDS.3163, blongannot.CDS.2786, blongannot.CDS.2682, blongannot.CDS.2785, blongannot.CDS.2330, blongannot.CDS.2331, blongannot.CDS.3277, blongannot.CDS.2910, blongannot.CDS.2911, blongannot.CDS.2096, blongannot.CDS.3179, blongannot.CDS.3237, blongannot.CDS.3352, blongannot.CDS.3276, blongannot.CDS.2276

Subsystem: Phenylalanine, tyrosine and tryptophan biosynthesis